Path2Models BMID000000141829: Fatty acid biosynthesis
Organism: Proteus mirabilis (strain HI4320)
44 reactions and 18 genes.
The model assigns no subsystems; reactions are grouped by the KEGG pathway of their KEGG reaction, so a group may be only a fragment of its pathway. Arrows are two-way because the pipeline did not curate directions.

1. R07765, EC 1.3.1.93
   H(+) + NADH(2-) + (2E)-Octadecenoyl-[acp] <-> Octadecanoyl-[acyl-carrier protein] + NAD(+)  (intracellular)
   Genes: fabI [PMI1383]
   KEGG R07765

2. Hexadecanoyl-[acyl-carrier protein]:malonyl-CoA C-acyltransferase(decarboxylating, oxoacyl- and enoyl-reducing), EC 1.3.1.9, 2.3.1.86
   H(+) + NADH(2-) + trans-Hexadec-2-enoyl-[acp] <-> NAD(+) + palmitoyl-[acyl-carrier protein]  (intracellular)
   Genes: fabI [PMI1383]
   KEGG R04969

3. R07762, EC 2.3.1.179, 2.3.1.199, 2.3.1.41
   CO(2) + 3-Oxostearoyl-[acp] + holo-[acyl-carrier protein] <-> carboxyacetyl-[acyl-carrier protein] + palmitoyl-[acyl-carrier protein]  (intracellular)
   Genes: fabF [PMI0863] or PMI_RS03710 [PMI0754] or fabB [PMI1795]
   KEGG R07762

4. Hexadecanoyl-[acyl-carrier protein:malonyl-CoA C-acyltransferase(decarboxylating, oxoacyl- and enoyl-reducing and thioester-hydrolysing), EC 1.3.1.10, 2.3.1.85
   H(+) + trans-Hexadec-2-enoyl-[acp] + NADPH <-> NADP(+) + palmitoyl-[acyl-carrier protein]  (intracellular)
   Genes: fabI [PMI1383]
   KEGG R04970

5. R07763, EC 1.1.1.100
   H(+) + 3-Oxostearoyl-[acp] + NADPH <-> 3-Hydroxyoctadecanoyl-[acp] + NADP(+)  (intracellular)
   Genes: fabG [PMI0861] or fabG [PMI3202]
   KEGG R07763

6. R07764, EC 4.2.1.134
   H2O + (2E)-Octadecenoyl-[acp] <-> 3-Hydroxyoctadecanoyl-[acp]  (intracellular)
   Genes: fabZ [PMI2274]
   KEGG R07764

7. (3R)-3-Hydroxypalmitoyl-[acyl-carrier-protein]:NADP+ oxidoreductase, EC 1.1.1.100, 2.3.1.85, 2.3.1.86
   H(+) + 3-oxopalmitoyl-[acyl-carrier protein] + NADPH <-> (3R)-3-Hydroxypalmitoyl-[acyl-carrier protein] + NADP(+)  (intracellular)
   Genes: fabG [PMI0861] or fabG [PMI3202]
   KEGG R04543

8. (3R)-3-Hydroxypalmitoyl-[acyl-carrier-protein] hydro-lyase, EC 2.3.1.85, 2.3.1.86, 4.2.1.59, 4.2.1.61
   H2O + trans-Hexadec-2-enoyl-[acp] <-> (3R)-3-Hydroxypalmitoyl-[acyl-carrier protein]  (intracellular)
   Genes: fabA [PMI0782] or fabZ [PMI2274]
   KEGG R04544

9. (3R)-3-Hydroxytetradecanoyl-[acyl-carrier-protein]:NADP+ oxidoreductase, EC 1.1.1.100, 2.3.1.85, 2.3.1.86
   H(+) + 3-Oxotetradecanoyl-[acp] + NADPH <-> (3R)-3-Hydroxytetradecanoyl-[acyl-carrier protein] + NADP(+)  (intracellular)
   Genes: fabG [PMI0861] or fabG [PMI3202]
   KEGG R04566

10. (3R)-3-Hydroxypalmitoyl-[acyl-carrier-protein] hydro-lyase, EC 2.3.1.85, 2.3.1.86, 4.2.1.59, 4.2.1.61
   H2O + trans-Tetradec-2-enoyl-[acp] <-> (3R)-3-Hydroxytetradecanoyl-[acyl-carrier protein]  (intracellular)
   Genes: fabA [PMI0782] or fabZ [PMI2274]
   KEGG R04568

11. (3R)-3-Hydroxydodecanoyl-[acyl-carrier-protein]:NADP+ oxidoreductase, EC 1.1.1.100, 2.3.1.85, 2.3.1.86
   H(+) + 3-Oxododecanoyl-[acp] + NADPH <-> (R)-3-Hydroxydodecanoyl-[acp] + NADP(+)  (intracellular)
   Genes: fabG [PMI0861] or fabG [PMI3202]
   KEGG R04964

12. (3R)-3-Hydroxybutanoyl-[acyl-carrier-protein] hydro-lyase, EC 2.3.1.85, 2.3.1.86, 4.2.1.58, 4.2.1.59, 4.2.1.60, 4.2.1.61
   H2O + trans-Dodec-2-enoyl-[acp] <-> (R)-3-Hydroxydodecanoyl-[acp]  (intracellular)
   Genes: fabA [PMI0782] or fabZ [PMI2274]
   KEGG R04965

13. (3R)-3-Hydroxydecanoyl-[acyl-carrier-protein]:NADP+ oxidoreductase, EC 1.1.1.100, 2.3.1.85, 2.3.1.86
   H(+) + 3-Oxodecanoyl-[acp] + NADPH <-> (3R)-3-Hydroxydecanoyl-[acyl-carrier protein] + NADP(+)  (intracellular)
   Genes: fabG [PMI0861] or fabG [PMI3202]
   KEGG R04534

14. (3R)-3-Hydroxybutanoyl-[acyl-carrier-protein] hydro-lyase, EC 2.3.1.85, 2.3.1.86, 4.2.1.58, 4.2.1.59, 4.2.1.60, 4.2.1.61
   H2O + trans-Dec-2-enoyl-[acp] <-> (3R)-3-Hydroxydecanoyl-[acyl-carrier protein]  (intracellular)
   Genes: fabA [PMI0782] or fabZ [PMI2274]
   KEGG R04535

15. (3R)-3-Hydroxyoctanoyl-[acyl-carrier-protein]:NADP+ oxidoreductase, EC 1.1.1.100, 2.3.1.85, 2.3.1.86
   H(+) + 3-Oxooctanoyl-[acp] + NADPH <-> (3R)-3-Hydroxyoctanoyl-[acyl-carrier protein] + NADP(+)  (intracellular)
   Genes: fabG [PMI0861] or fabG [PMI3202]
   KEGG R04536

16. (3R)-3-Hydroxybutanoyl-[acyl-carrier-protein] hydro-lyase, EC 2.3.1.85, 2.3.1.86, 4.2.1.58, 4.2.1.59, 4.2.1.61
   H2O + trans-Oct-2-enoyl-[acp] <-> (3R)-3-Hydroxyoctanoyl-[acyl-carrier protein]  (intracellular)
   Genes: fabA [PMI0782] or fabZ [PMI2274]
   KEGG R04537

17. (3R)-3-Hydroxyhexanoyl-[acyl-carrier-protein]:NADP+ oxidoreductase, EC 1.1.1.100, 2.3.1.85, 2.3.1.86
   H(+) + 3-Oxohexanoyl-[acp] + NADPH <-> (R)-3-Hydroxyhexanoyl-[acp] + NADP(+)  (intracellular)
   Genes: fabG [PMI0861] or fabG [PMI3202]
   KEGG R04953

18. (3R)-3-Hydroxybutanoyl-[acyl-carrier-protein] hydro-lyase, EC 2.3.1.85, 2.3.1.86, 4.2.1.58, 4.2.1.59
   H2O + trans-Hex-2-enoyl-[acp] <-> (R)-3-Hydroxyhexanoyl-[acp]  (intracellular)
   Genes: fabA [PMI0782] or fabZ [PMI2274]
   KEGG R04954

19. (3R)-3-Hydroxybutanoyl-[acyl-carrier protein]:NADP+ oxidoreductase, EC 1.1.1.100, 2.3.1.85, 2.3.1.86
   H(+) + acetoacetyl-[acyl-carrier protein] + NADPH <-> NADP(+) + (3R)-3-Hydroxybutanoyl-[acyl-carrier protein]  (intracellular)
   Genes: fabG [PMI0861] or fabG [PMI3202]
   KEGG R04533

20. (3R)-3-Hydroxybutanoyl-[acyl-carrier-protein] hydro-lyase, EC 4.2.1.58, 4.2.1.59
   H2O + But-2-enoyl-[acyl-carrier protein] <-> (3R)-3-Hydroxybutanoyl-[acyl-carrier protein]  (intracellular)
   Genes: fabA [PMI0782] or fabZ [PMI2274]
   KEGG R04428

21. Tetradecanoyl-[acyl-carrier protein]:malonyl-CoA C-acyltransferase(decarboxylating, oxoacyl- and enoyl-reducing and thioester-hydrolysing), EC 1.3.1.10, 2.3.1.85
   H(+) + trans-Tetradec-2-enoyl-[acp] + NADPH <-> NADP(+) + myristoyl-[acyl-carrier protein]  (intracellular)
   Genes: fabI [PMI1383]
   KEGG R04967

22. Tetradecanoyl-[acyl-carrier protein]:malonyl-[acyl-carrier-protein] C-acyltransferase (decarboxylating), EC 2.3.1.179, 2.3.1.180, 2.3.1.41, 2.3.1.85, 2.3.1.86
   CO(2) + 3-oxopalmitoyl-[acyl-carrier protein] + holo-[acyl-carrier protein] <-> carboxyacetyl-[acyl-carrier protein] + myristoyl-[acyl-carrier protein]  (intracellular)
   Genes: fabF [PMI0863] or PMI_RS03710 [PMI0754] or fabB [PMI1795]
   KEGG R04968

23. Acyl-[acyl-carrier-protein]:malonyl-[acyl-carrier-protein] C-acyltransferase (decarboxylating), EC 2.3.1.179, 2.3.1.180, 2.3.1.41, 2.3.1.85, 2.3.1.86
   acetyl-[acyl-carrier protein] + carboxyacetyl-[acyl-carrier protein] <-> acetoacetyl-[acyl-carrier protein] + CO(2) + holo-[acyl-carrier protein]  (intracellular)
   Genes: PMI_RS04215 [PMI0859] or PMI_RS03710 [PMI0754] or fabB [PMI1795] or fabF [PMI0863]
   KEGG R04355

24. acetyl-CoA:[acyl-carrier-protein] S-acetyltransferase, EC 2.3.1.179, 2.3.1.180, 2.3.1.38, 2.3.1.41, 2.3.1.85, 2.3.1.86
   CoA + acetyl-[acyl-carrier protein] <-> acetyl-CoA(4-) + holo-[acyl-carrier protein]  (intracellular)
   Genes: PMI_RS04215 [PMI0859]
   KEGG R01624

25. dodecanoyl-[acyl-carrier-protein]:malonyl-[acyl-carrier-protein] C-acyltransferase (decarboxylating), EC 2.3.1.179, 2.3.1.180, 2.3.1.41, 2.3.1.85, 2.3.1.86
   CO(2) + 3-Oxotetradecanoyl-[acp] + holo-[acyl-carrier protein] <-> carboxyacetyl-[acyl-carrier protein] + a dodecanoyl-[acp]  (intracellular)
   Genes: fabF [PMI0863] or PMI_RS03710 [PMI0754] or fabB [PMI1795]
   KEGG R04726

26. Dodecanoyl-[acyl-carrier protein]:malonyl-CoA C-acyltransferase(decarboxylating, oxoacyl- and enoyl-reducing), EC 1.3.1.9, 2.3.1.86
   H(+) + NADH(2-) + trans-Dodec-2-enoyl-[acp] <-> a dodecanoyl-[acp] + NAD(+)  (intracellular)
   Genes: fabI [PMI1383]
   KEGG R04724

27. Dodecanoyl-[acyl-carrier protein]: malonyl-CoA C-acyltransferase(decarboxylating, oxoacyl- and enoyl-reducing and thioester-hydrolysing), EC 1.3.1.10, 2.3.1.85
   H(+) + trans-Dodec-2-enoyl-[acp] + NADPH <-> NADP(+) + a dodecanoyl-[acp]  (intracellular)
   Genes: fabI [PMI1383]
   KEGG R04725

28. Dodecanoyl-[acyl-carrier-protein] hydrolase, EC 3.1.2.14, 3.1.2.21
   H2O + a dodecanoyl-[acp] <-> H(+) + laurate + holo-[acyl-carrier protein]  (intracellular)
   KEGG R04014

29. Decanoyl-[acyl-carrier protein]:malonyl-[acyl-carrier-protein] C-acyltransferase (decarboxylating), EC 2.3.1.179, 2.3.1.180, 2.3.1.41, 2.3.1.85, 2.3.1.86
   CO(2) + 3-Oxododecanoyl-[acp] + holo-[acyl-carrier protein] <-> decanoyl-[acyl-carrier protein] + carboxyacetyl-[acyl-carrier protein]  (intracellular)
   Genes: fabF [PMI0863] or PMI_RS03710 [PMI0754] or fabB [PMI1795]
   KEGG R04963

30. Decanoyl-[acyl-carrier protein]:malonyl-CoA C-acyltransferase(decarboxylating, oxoacyl- and enoyl-reducing), EC 1.3.1.9, 2.3.1.86
   H(+) + NADH(2-) + trans-Dec-2-enoyl-[acp] <-> decanoyl-[acyl-carrier protein] + NAD(+)  (intracellular)
   Genes: fabI [PMI1383]
   KEGG R04961

31. Decanoyl-[acyl-carrier protein]:malonyl-CoA C-acyltransferase(decarboxylating, oxoacyl- and enoyl-reducing and thioester-hydrolysing), EC 1.3.1.10, 2.3.1.85
   H(+) + trans-Dec-2-enoyl-[acp] + NADPH <-> decanoyl-[acyl-carrier protein] + NADP(+)  (intracellular)
   Genes: fabI [PMI1383]
   KEGG R04962

32. Octanoyl-[acyl-carrier protein]:malonyl-CoA C-acyltransferase(decarboxylating, oxoacyl- and enoyl-reducing and thioester-hydrolysing), EC 1.3.1.10, 2.3.1.85
   H(+) + trans-Oct-2-enoyl-[acp] + NADPH <-> NADP(+) + octanoyl-[acyl-carrier protein]  (intracellular)
   Genes: fabI [PMI1383]
   KEGG R04959

33. Hexanoyl-[acyl-carrier protein]:oxoacyl- and enoyl-reducing and thioester-hydrolysing), EC 1.3.1.10, 2.3.1.85
   H(+) + trans-Hex-2-enoyl-[acp] + NADPH <-> Hexanoyl-[acp] + NADP(+)  (intracellular)
   Genes: fabI [PMI1383]
   KEGG R04956

34. hexanoyl-[acyl-carrier protein]:malonyl-[acyl-carrier-protein] C-acyltransferase (decarboxylating), EC 2.3.1.179, 2.3.1.180, 2.3.1.41, 2.3.1.85, 2.3.1.86
   CO(2) + 3-Oxooctanoyl-[acp] + holo-[acyl-carrier protein] <-> carboxyacetyl-[acyl-carrier protein] + Hexanoyl-[acp]  (intracellular)
   Genes: fabF [PMI0863] or PMI_RS03710 [PMI0754] or fabB [PMI1795]
   KEGG R04957

35. Hexanoyl-[acyl-carrier protein]:malonyl-CoA C-acyltransferase(decarboxylating, oxoacyl- and enoyl-reducing), EC 1.3.1.9, 2.3.1.86
   H(+) + NADH(2-) + trans-Hex-2-enoyl-[acp] <-> Hexanoyl-[acp] + NAD(+)  (intracellular)
   Genes: fabI [PMI1383]
   KEGG R04955

36. Tetradecanoyl-[acyl-carrier protein]:malonyl-CoA C-acyltransferase(decarboxylating, oxoacyl- and enoyl-reducing), EC 1.3.1.9, 2.3.1.86
   H(+) + NADH(2-) + trans-Tetradec-2-enoyl-[acp] <-> myristoyl-[acyl-carrier protein] + NAD(+)  (intracellular)
   Genes: fabI [PMI1383]
   KEGG R04966

37. Octanoyl-[acyl-carrier protein]:malonyl-CoA C-acyltransferase(decarboxylating, oxoacyl- and enoyl-reducing), EC 1.3.1.9, 2.3.1.86
   H(+) + NADH(2-) + trans-Oct-2-enoyl-[acp] <-> NAD(+) + octanoyl-[acyl-carrier protein]  (intracellular)
   Genes: fabI [PMI1383]
   KEGG R04958

38. Butyryl-[acyl-carrier protein]:malonyl-CoA C-acyltransferase(decarboxylating, oxoacyl- and enoyl-reducing), EC 1.3.1.9, 2.3.1.86
   H(+) + NADH(2-) + But-2-enoyl-[acyl-carrier protein] <-> Butyryl-[acp] + NAD(+)  (intracellular)
   Genes: fabI [PMI1383]
   KEGG R04429

39. butyryl-[acyl-carrier protein]:malonyl-[acyl-carrier-protein] C-acyltransferase (decarboxylating), EC 2.3.1.179, 2.3.1.180, 2.3.1.41, 2.3.1.85, 2.3.1.86
   CO(2) + 3-Oxohexanoyl-[acp] + holo-[acyl-carrier protein] <-> carboxyacetyl-[acyl-carrier protein] + Butyryl-[acp]  (intracellular)
   Genes: fabF [PMI0863] or PMI_RS03710 [PMI0754] or fabB [PMI1795]
   KEGG R04952

40. Butyryl-[acyl-carrier protein]:malonyl-CoA C-acyltransferase(decarboxylating, oxoacyl- and enoyl-reducing and thioester-hydrolysing), EC 1.3.1.10
   H(+) + But-2-enoyl-[acyl-carrier protein] + NADPH <-> Butyryl-[acp] + NADP(+)  (intracellular)
   Genes: fabI [PMI1383]
   KEGG R04430

41. Octanoyl-[acyl-carrier protein]:malonyl-[acyl-carrier-protein] C-acyltransferase (decarboxylating), EC 2.3.1.179, 2.3.1.180, 2.3.1.41, 2.3.1.85, 2.3.1.86
   CO(2) + 3-Oxodecanoyl-[acp] + holo-[acyl-carrier protein] <-> carboxyacetyl-[acyl-carrier protein] + octanoyl-[acyl-carrier protein]  (intracellular)
   Genes: fabF [PMI0863] or PMI_RS03710 [PMI0754] or fabB [PMI1795]
   KEGG R04960

42. Malonyl-CoA:[acyl-carrier-protein] S-malonyltransferase, EC 2.3.1.0, 2.3.1.39, 2.3.1.85, 2.3.1.86
   CoA + carboxyacetyl-[acyl-carrier protein] <-> malonyl-CoA(5-) + holo-[acyl-carrier protein]  (intracellular)
   Genes: fabD [PMI0860] or PMI_RS14345 [PMI2902]
   KEGG R01626

43. Acetyl-CoA:carbon-dioxide ligase (ADP-forming), EC 6.4.1.2
   H(+) + malonyl-CoA(5-) + ADP + phosphate <-> acetyl-CoA(4-) + ATP + bicarbonate  (intracellular)
   Genes: accD [PMI1787] or accA [PMI2269] or accC [PMI3627] or accB [PMI3628] or PMI_RS17705 [PMI3559]
   KEGG R00742

44. Palmitate:CoA ligase (AMP-forming), EC 6.2.1.12, 6.2.1.3
   diphosphate(3-) + AMP + palmitoyl-CoA <-> palmitate + CoA + ATP  (intracellular)
   Genes: fadD [PMI1166] or PMI_RS10255 [PMI2081] or MetaCyc_GJIW_404_MONOMER
   KEGG R01280

Genes: fabI, fabZ, fabF, PMI_RS03710, fabB, fabG, PMI_RS04215, fabA, fabD, PMI_RS14345, fadD, PMI_RS10255, MetaCyc_GJIW_404_MONOMER, accD, accA, accC, accB, PMI_RS17705